One subsystem of AGORA2 Escherichia coli O7 K1 str CE10, a genome-scale metabolic model of Escherichia coli O7 K1 str CE10, version 2.01: 14 reactions and 14 genes.

1. 4-amino-5-hydroxymethyl-2-methylpyrimidine synthetase
   5-amino-1-(5-phospho-D-ribosyl)imidazole + Water → 4-Amino-5-hydroxymethyl-2-methylpyrimidine + glycolaldehyde + 0.5 O2 + hydrogenphosphate  (cytosol)
   Genes: CE10_RS24105

2. hydroxymethylpyrimidine kinase (ATP), EC 2.7.1.49
   4-Amino-5-hydroxymethyl-2-methylpyrimidine + ATP → 4-Amino-2-methyl-5-phosphomethylpyrimidine + ADP + proton  (cytosol)
   Genes: CE10_RS12575

3. phosphomethylpyrimidine kinase, EC 2.7.4.7
   4-Amino-2-methyl-5-phosphomethylpyrimidine + ATP → 2-Methyl-4-amino-5-hydroxymethylpyrimidine diphosphate + ADP  (cytosol)
   Genes: 1072459.4.2450_18.peg

4. thiamine-phosphate diphosphorylase, EC 2.5.1.3
   2-Methyl-4-amino-5-hydroxymethylpyrimidine diphosphate + 4-Methyl-5-(2-phosphoethyl)-thiazole + proton → Diphosphate + Thiamin monophosphate  (cytosol)
   Genes: CE10_RS24100

5. Thiamin Phosphatase, EC 3.1.3.1, 3.1.3.100, 3.1.3.2
   Water + Thiamin monophosphate → hydrogenphosphate + Thiamin  (cytosol)

6. thiamine kinase, EC 2.7.1.89
   ATP + Thiamin → ADP + proton + Thiamin monophosphate  (cytosol)
   Genes: CE10_RS06175

7. thiamine-phosphate kinase, EC 2.7.4.16
   ATP + Thiamin monophosphate → ADP + Thiamine diphosphate  (cytosol)
   Genes: CE10_RS02015

8. Thiamine-phosphate diphosphorylase
   2-Methyl-4-amino-5-hydroxymethylpyrimidine diphosphate + 4-Methyl-5-[2-(phosphonooxy)ethyl]-1,3-thiazole-2-carboxylate + 2 proton ⇌ Carbon dioxide + Diphosphate + Thiamin monophosphate  (cytosol)
   Genes: 1072459.4.4708_5.peg

9. 4-amino-2-methyl-5-phosphomethylpyrimidine synthetase
   5-amino-1-(5-phospho-D-ribosyl)imidazole + Water + Nicotinamide adenine dinucleotide → 4-Amino-2-methyl-5-phosphomethylpyrimidine + 2 Formate + 3 proton + Nicotinamide adenine dinucleotide - reduced  (cytosol)

10. 4-amino-2-methyl-5-phosphomethylpyrimidine synthetase
   5-amino-1-(5-phospho-D-ribosyl)imidazole + S-Adenosyl-L-methionine → 4-Amino-2-methyl-5-phosphomethylpyrimidine + carbon monoxide + 5-Deoxyadenosine + Formate + 2 proton + L-methionine  (cytosol)
   Genes: 1072459.4.4709_16.peg

11. hydroxyethylthiazole kinase, EC 2.7.1.50
   4-Methyl-5-(2-hydroxyethyl)-thiazole + ATP → 4-Methyl-5-(2-phosphoethyl)-thiazole + ADP + proton  (cytosol)
   Genes: CE10_RS12580

12. tRNA uracil 4-sulfurtransferase
   Adenylyl-[ThiS protein] + S-sulfanylcysteine-[IscS protein] + Nicotinamide adenine dinucleotide phosphate - reduced ⇌ AMP + HS-[IscS protein] + Nicotinamide adenine dinucleotide phosphate + Thiocarboxy-[ThiS protein]  (cytosol)
   Genes: 1072459.4.399_20.peg

13. Thiazole synthase
   1-deoxy-D-xylulose 5-phosphate + Iminoglycine + Thiocarboxy-[ThiS protein] ⇌ 2-[(2R,5Z)-2-Carboxy-4-methylthiazol-5(2H)-ylidene]ethyl phosphate + 2 Water + proton + [ThiS protein]  (cytosol)
   Genes: 1072459.4.4705.peg

14. thiazole phosphate synthesis
   ATP + L-cysteine + 1-deoxy-D-xylulose 5-phosphate + L-tyrosine → 4-Hydroxy-benzyl alcohol + 4-Methyl-5-(2-phosphoethyl)-thiazole + L-alanine + AMP + Carbon dioxide + Water + proton + Diphosphate  (cytosol)
   Genes: CE10_RS24095 and unknown genes and CE10_RS24085 and CE10_RS24090 and unknown gene

Subsystem: Thiamine metabolism